Cardiolipin Biosynthesis CL(18:1(11Z)/16:1(9Z)/18:1(11Z)/16:1(9Z)) (SMP0093928, PW094949)

Organism: Rattus norvegicus
Category: Metabolic

Reactions and transport
1. NADH + Dihydroxyacetone phosphate + Hydrogen Ion => NAD + Glycerol 3-phosphate; catalysed by Glycerol-3-phosphate dehydrogenase [NAD(+)], cytoplasmic (Gpd1l)
2. Glycerol 3-phosphate + cis-Vaccenoyl-CoA => Coenzyme A + LPA(18:1(11Z)/0:0); catalysed by Glycerol-3-phosphate acyltransferase 2, mitochondrial (Gpat2)
3. Palmitoleyl-CoA + LPA(18:1(11Z)/0:0) => Coenzyme A + PA(18:1(11Z)/16:1(9Z)); catalysed by 1-acylglycerol-3-phosphate O-acyltransferase 1
4. Transport: PA(18:1(11Z)/16:1(9Z)) [Mitochondrial Outer Membrane] => PA(18:1(11Z)/16:1(9Z)) [Mitochondrial Inner Membrane]
5. Cytidine triphosphate + PA(18:1(11Z)/16:1(9Z)) => CDP-DG(18:1(11Z)/16:1(9Z)) + Pyrophosphate; catalysed by Phosphatidate cytidylyltransferase (Cds2); EC 2.7.7.41
6. CDP-DG(18:1(11Z)/16:1(9Z)) + Glycerol 3-phosphate => Cytidine monophosphate + PGP(18:1(11Z)/16:1(9Z)); catalysed by CDP-diacylglycerol--glycerol-3-phosphate 3-phosphatidyltransferase (Pgs1); EC 2.7.8.5
7. Water + PGP(18:1(11Z)/16:1(9Z)) => PG(18:1(11Z)/16:1(9Z)) + Phosphate; catalysed by Phosphatidylglycerophosphatase and protein-tyrosine phosphatase 1 (Ptpmt1)
8. PG(18:1(11Z)/16:1(9Z)) + CDP-DG(18:1(11Z)/16:1(9Z)) => Cytidine monophosphate + CL(18:1(11Z)/16:1(9Z)/18:1(11Z)/16:1(9Z)); catalysed by Cardiolipin synthase (CMP-forming) (Crls1)

Linked pathways
Glycolysis via Dihydroxyacetone phosphate

Proteins
Phosphatidate cytidylyltransferase (Cds2, G3V8W2); Phosphatidylglycerophosphatase and protein-tyrosine phosphatase 1 (Ptpmt1, G3V7B6); CDP-diacylglycerol--glycerol-3-phosphate 3-phosphatidyltransferase (Pgs1, D4A5W8); Cardiolipin synthase (CMP-forming) (Crls1, Q5U2V5); Glycerol-3-phosphate dehydrogenase [NAD(+)] (Gpd1l, D3ZAP9); Glycerol-3-phosphate acyltransferase 2, mitochondrial (Gpat2, D3ZI76); 1-acylglycerol-3-phosphate O-acyltransferase 1

Metabolites
CDP-DG(18:1(11Z)/16:1(9Z)); CL(18:1(11Z)/16:1(9Z)/18:1(11Z)/16:1(9Z)); Coenzyme A; Cytidine monophosphate; Cytidine triphosphate; Dihydroxyacetone phosphate; Glycerol 3-phosphate; Hydrogen Ion; LPA(18:1(11Z)/0:0); NAD; NADH; PA(18:1(11Z)/16:1(9Z)); PG(18:1(11Z)/16:1(9Z)); PGP(18:1(11Z)/16:1(9Z)); Palmitoleyl-CoA; Phosphate; Pyrophosphate; Water; cis-Vaccenoyl-CoA

Summary
Cardiolipin (CL) is an important component of the inner mitochondrial membrane where it constitutes about 20% of the total lipid composition. It is essential for the optimal function of numerous enzymes that are involved in mitochondrial energy metabolism (Wikipedia). Cardiolipin biosynthesis occurs mainly in the mitochondria, but there also exists an alternative synthesis route for CDP-diacylglycerol that takes place in the endoplasmic reticulum. This second route may supplement this pathway. All membrane-localized enzymes are coloured dark green in the image. First, dihydroxyacetone phosphate (or glycerone phosphate) from glycolysis is used by the cytosolic enzyme glycerol-3-phosphate dehydrogenase [NAD(+)] to synthesize sn-glycerol 3-phosphate. Second, the mitochondrial outer membrane enzyme glycerol-3-phosphate acyltransferase esterifies an acyl-group to the sn-1 position of sn-glycerol 3-phosphate to form 1-acyl-sn-glycerol 3-phosphate (lysophosphatidic acid or LPA). Third, the enzyme 1-acyl-sn-glycerol-3-phosphate acyltransferase converts LPA into phosphatidic acid (PA or 1,2-diacyl-sn-glycerol 3-phosphate) by esterifying an acyl-group to the sn-2 position of the glycerol backbone. PA is then transferred to the inner mitochondrial membrane to continue cardiolipin synthesis. Fourth, magnesium-dependent phosphatidate cytidylyltransferase catalyzes the conversion of PA into CDP-diacylglycerol. Fifth, CDP-diacylglycerol--glycerol-3-phosphate 3-phosphatidyltransferase synthesizes phosphatidylglycerophosphate (PGP). Sixth, phosphatidylglycerophosphatase and protein-tyrosine phosphatase dephosphorylates PGP to form phosphatidylglycerol (PG). Last, cardiolipin synthase catalyzes the synthesis of cardiolipin by transferring a phosphatidyl group from a second CDP-diacylglycerol to PG. It requires a divalent metal cation cofactor.